A KEGG organism pathway
Organism: Bordetella sp. H567 (Prokaryotes > Bacteria > Betaproteobacteria > Bordetella) (part 1 of 8)
Projected from a reference pathway through KEGG orthologs, so not all of it need apply to this organism.

Reaction sequence 1:
Step 1: Acetyl-[acyl-carrier protein] + Malonyl-[acyl-carrier protein] <=> Acetoacetyl-[acp]. Acetyl-[acyl-carrier protein] + Malonyl-[acyl-carrier protein] <=> Acetoacetyl-[acp] + CO2 + Acyl-carrier protein (R04355, EC 2.3.1.179, 2.3.1.41). Catalysed by 3-oxoacyl-[acyl-carrier-protein] synthase I: AKI39_09460; 3-oxoacyl-[acyl-carrier-protein] synthase II: AKI39_07710, AKI39_09445.
Step 2: Acetoacetyl-[acp] <=> (3R)-3-Hydroxybutanoyl-[acyl-carrier protein]. (3R)-3-Hydroxybutanoyl-[acyl-carrier protein] + NADP+ <=> Acetoacetyl-[acp] + NADPH + H+ (R04533, EC 1.1.1.100). Catalysed by 3-oxoacyl-[acyl-carrier protein] reductase: AKI39_07240, fabG (AKI39_07700), fabG (AKI39_09450), AKI39_12260, AKI39_14780, AKI39_14885, AKI39_15015, AKI39_16260, AKI39_16345, AKI39_18100, AKI39_20835, AKI39_20990, AKI39_21645.
Step 3: (3R)-3-Hydroxybutanoyl-[acyl-carrier protein] <=> But-2-enoyl-[acyl-carrier protein]. (3R)-3-Hydroxybutanoyl-[acyl-carrier protein] <=> But-2-enoyl-[acyl-carrier protein] + H2O (R04428, EC 4.2.1.59). Catalysed by 3-hydroxyacyl-[acyl-carrier-protein] dehydratase: fabZ (AKI39_10805).
Step 4: But-2-enoyl-[acyl-carrier protein] <=> Butyryl-[acp]. Butyryl-[acp] + NAD+ <=> But-2-enoyl-[acyl-carrier protein] + NADH + H+ (R04429, EC 1.3.1.9). Catalysed by enoyl-[acyl-carrier protein] reductase I: AKI39_03515, AKI39_20105; enoyl-[acyl-carrier protein] reductase II: AKI39_12865. Alternatively: Butyryl-[acp] + NADP+ <=> But-2-enoyl-[acyl-carrier protein] + NADPH + H+ (R04430, EC 1.3.1.10). Catalysed by enoyl-[acyl-carrier protein] reductase I: AKI39_03515, AKI39_20105.
Step 5: Butyryl-[acp] + Malonyl-[acyl-carrier protein] <=> 3-Oxohexanoyl-[acp]. Butyryl-[acp] + Malonyl-[acyl-carrier protein] <=> 3-Oxohexanoyl-[acp] + CO2 + Acyl-carrier protein (R04952, EC 2.3.1.179, 2.3.1.41). Catalysed by 3-oxoacyl-[acyl-carrier-protein] synthase I: AKI39_09460; 3-oxoacyl-[acyl-carrier-protein] synthase II: AKI39_07710, AKI39_09445.
Step 6: 3-Oxohexanoyl-[acp] <=> (3R)-3-Hydroxyhexanoyl-[acyl-carrier protein]. (3R)-3-Hydroxyhexanoyl-[acyl-carrier protein] + NADP+ <=> 3-Oxohexanoyl-[acp] + NADPH + H+ (R04953, EC 1.1.1.100). Catalysed by 3-oxoacyl-[acyl-carrier protein] reductase: AKI39_07240, fabG, AKI39_12260, AKI39_14780, AKI39_14885, AKI39_15015, AKI39_16260, AKI39_16345, AKI39_18100, AKI39_20835, AKI39_20990, AKI39_21645.
Step 7: (3R)-3-Hydroxyhexanoyl-[acyl-carrier protein] <=> trans-Hex-2-enoyl-[acp]. (3R)-3-Hydroxyhexanoyl-[acyl-carrier protein] <=> trans-Hex-2-enoyl-[acp] + H2O (R04954, EC 4.2.1.59). Catalysed by 3-hydroxyacyl-[acyl-carrier-protein] dehydratase: fabZ.
Step 8: trans-Hex-2-enoyl-[acp] <=> Hexanoyl-[acp]. Hexanoyl-[acp] + NAD+ <=> trans-Hex-2-enoyl-[acp] + NADH + H+ (R04955, EC 1.3.1.9). Catalysed by enoyl-[acyl-carrier protein] reductase I: AKI39_03515, AKI39_20105; enoyl-[acyl-carrier protein] reductase II: AKI39_12865. Alternatively: Hexanoyl-[acp] + NADP+ <=> trans-Hex-2-enoyl-[acp] + NADPH + H+ (R04956, EC 1.3.1.10). Catalysed by enoyl-[acyl-carrier protein] reductase I: AKI39_03515, AKI39_20105.
Step 9: Hexanoyl-[acp] + Malonyl-[acyl-carrier protein] <=> 3-Oxooctanoyl-[acp]. Hexanoyl-[acp] + Malonyl-[acyl-carrier protein] <=> 3-Oxooctanoyl-[acp] + CO2 + Acyl-carrier protein (R04957, EC 2.3.1.179, 2.3.1.41). Catalysed by 3-oxoacyl-[acyl-carrier-protein] synthase I: AKI39_09460; 3-oxoacyl-[acyl-carrier-protein] synthase II: AKI39_07710, AKI39_09445.
Step 10: 3-Oxooctanoyl-[acp] <=> (3R)-3-Hydroxyoctanoyl-[acyl-carrier protein]. (3R)-3-Hydroxyoctanoyl-[acyl-carrier protein] + NADP+ <=> 3-Oxooctanoyl-[acp] + NADPH + H+ (R04536, EC 1.1.1.100). Catalysed by 3-oxoacyl-[acyl-carrier protein] reductase: AKI39_07240, fabG, AKI39_12260, AKI39_14780, AKI39_14885, AKI39_15015, AKI39_16260, AKI39_16345, AKI39_18100, AKI39_20835, AKI39_20990, AKI39_21645.
Step 11: (3R)-3-Hydroxyoctanoyl-[acyl-carrier protein] <=> trans-Oct-2-enoyl-[acp]. (3R)-3-Hydroxyoctanoyl-[acyl-carrier protein] <=> trans-Oct-2-enoyl-[acp] + H2O (R04537, EC 4.2.1.59). Catalysed by 3-hydroxyacyl-[acyl-carrier-protein] dehydratase: fabZ.
Step 12: trans-Oct-2-enoyl-[acp] <=> Octanoyl-[acp]. Octanoyl-[acp] + NAD+ <=> trans-Oct-2-enoyl-[acp] + NADH + H+ (R04958, EC 1.3.1.9). Catalysed by enoyl-[acyl-carrier protein] reductase I: AKI39_03515, AKI39_20105; enoyl-[acyl-carrier protein] reductase II: AKI39_12865. Alternatively: Octanoyl-[acp] + NADP+ <=> trans-Oct-2-enoyl-[acp] + NADPH + H+ (R04959, EC 1.3.1.10). Catalysed by enoyl-[acyl-carrier protein] reductase I: AKI39_03515, AKI39_20105.
Step 13: Octanoyl-[acp] + Malonyl-[acyl-carrier protein] <=> 3-Oxodecanoyl-[acp]. Octanoyl-[acp] + Malonyl-[acyl-carrier protein] <=> 3-Oxodecanoyl-[acp] + CO2 + Acyl-carrier protein (R04960, EC 2.3.1.179, 2.3.1.41). Catalysed by 3-oxoacyl-[acyl-carrier-protein] synthase I: AKI39_09460; 3-oxoacyl-[acyl-carrier-protein] synthase II: AKI39_07710, AKI39_09445.
Step 14: 3-Oxodecanoyl-[acp] <=> (3R)-3-Hydroxydecanoyl-[acyl-carrier protein]. (3R)-3-Hydroxydecanoyl-[acyl-carrier protein] + NADP+ <=> 3-Oxodecanoyl-[acp] + NADPH (R04534, EC 1.1.1.100). Catalysed by 3-oxoacyl-[acyl-carrier protein] reductase: AKI39_07240, fabG, AKI39_12260, AKI39_14780, AKI39_14885, AKI39_15015, AKI39_16260, AKI39_16345, AKI39_18100, AKI39_20835, AKI39_20990, AKI39_21645.
Step 15: (3R)-3-Hydroxydecanoyl-[acyl-carrier protein] <=> trans-Dec-2-enoyl-[acp]. (3R)-3-Hydroxydecanoyl-[acyl-carrier protein] <=> trans-Dec-2-enoyl-[acp] + H2O (R04535, EC 4.2.1.59). Catalysed by 3-hydroxyacyl-[acyl-carrier-protein] dehydratase: fabZ.
Step 16: trans-Dec-2-enoyl-[acp] <=> Decanoyl-[acp]. Decanoyl-[acp] + NAD+ <=> trans-Dec-2-enoyl-[acp] + NADH + H+ (R04961, EC 1.3.1.9). Catalysed by enoyl-[acyl-carrier protein] reductase I: AKI39_03515, AKI39_20105; enoyl-[acyl-carrier protein] reductase II: AKI39_12865. Alternatively: Decanoyl-[acp] + NADP+ <=> trans-Dec-2-enoyl-[acp] + NADPH + H+ (R04962, EC 1.3.1.10). Catalysed by enoyl-[acyl-carrier protein] reductase I: AKI39_03515, AKI39_20105.
Step 17: Decanoyl-[acp] + Malonyl-[acyl-carrier protein] <=> 3-Oxododecanoyl-[acp]. Decanoyl-[acp] + Malonyl-[acyl-carrier protein] <=> 3-Oxododecanoyl-[acp] + CO2 + Acyl-carrier protein (R04963, EC 2.3.1.179, 2.3.1.41). Catalysed by 3-oxoacyl-[acyl-carrier-protein] synthase I: AKI39_09460; 3-oxoacyl-[acyl-carrier-protein] synthase II: AKI39_07710, AKI39_09445.
Step 18: 3-Oxododecanoyl-[acp] <=> (3R)-3-Hydroxydodecanoyl-[acyl-carrier protein]. (3R)-3-Hydroxydodecanoyl-[acyl-carrier protein] + NADP+ <=> 3-Oxododecanoyl-[acp] + NADPH + H+ (R04964, EC 1.1.1.100). Catalysed by 3-oxoacyl-[acyl-carrier protein] reductase: AKI39_07240, fabG, AKI39_12260, AKI39_14780, AKI39_14885, AKI39_15015, AKI39_16260, AKI39_16345, AKI39_18100, AKI39_20835, AKI39_20990, AKI39_21645.
Step 19: (3R)-3-Hydroxydodecanoyl-[acyl-carrier protein] <=> trans-Dodec-2-enoyl-[acp]. (3R)-3-Hydroxydodecanoyl-[acyl-carrier protein] <=> trans-Dodec-2-enoyl-[acp] + H2O (R04965, EC 4.2.1.59). Catalysed by 3-hydroxyacyl-[acyl-carrier-protein] dehydratase: fabZ.
Step 20: trans-Dodec-2-enoyl-[acp] <=> Dodecanoyl-[acyl-carrier protein]. Dodecanoyl-[acyl-carrier protein] + NAD+ <=> trans-Dodec-2-enoyl-[acp] + NADH + H+ (R04724, EC 1.3.1.9). Catalysed by enoyl-[acyl-carrier protein] reductase I: AKI39_03515, AKI39_20105; enoyl-[acyl-carrier protein] reductase II: AKI39_12865. Alternatively: Dodecanoyl-[acyl-carrier protein] + NADP+ <=> trans-Dodec-2-enoyl-[acp] + NADPH + H+ (R04725, EC 1.3.1.10). Catalysed by enoyl-[acyl-carrier protein] reductase I: AKI39_03515, AKI39_20105.
Step 21: Dodecanoyl-[acyl-carrier protein] + Malonyl-[acyl-carrier protein] <=> 3-Oxotetradecanoyl-[acp]. Dodecanoyl-[acyl-carrier protein] + Malonyl-[acyl-carrier protein] <=> 3-Oxotetradecanoyl-[acp] + CO2 + Acyl-carrier protein (R04726, EC 2.3.1.179, 2.3.1.41). Catalysed by 3-oxoacyl-[acyl-carrier-protein] synthase I: AKI39_09460; 3-oxoacyl-[acyl-carrier-protein] synthase II: AKI39_07710, AKI39_09445.
Step 22: 3-Oxotetradecanoyl-[acp] <=> (3R)-3-Hydroxytetradecanoyl-[acyl-carrier protein]. (3R)-3-Hydroxytetradecanoyl-[acyl-carrier protein] + NADP+ <=> 3-Oxotetradecanoyl-[acp] + NADPH + H+ (R04566, EC 1.1.1.100). Catalysed by 3-oxoacyl-[acyl-carrier protein] reductase: AKI39_07240, fabG, AKI39_12260, AKI39_14780, AKI39_14885, AKI39_15015, AKI39_16260, AKI39_16345, AKI39_18100, AKI39_20835, AKI39_20990, AKI39_21645.
Step 23: (3R)-3-Hydroxytetradecanoyl-[acyl-carrier protein] <=> trans-Tetradec-2-enoyl-[acp]. (3R)-3-Hydroxytetradecanoyl-[acyl-carrier protein] <=> trans-Tetradec-2-enoyl-[acp] + H2O (R04568, EC 4.2.1.59). Catalysed by 3-hydroxyacyl-[acyl-carrier-protein] dehydratase: fabZ.
Step 24: trans-Tetradec-2-enoyl-[acp] <=> Tetradecanoyl-[acp]. Tetradecanoyl-[acp] + NAD+ <=> trans-Tetradec-2-enoyl-[acp] + NADH + H+ (R04966, EC 1.3.1.9). Catalysed by enoyl-[acyl-carrier protein] reductase I: AKI39_03515, AKI39_20105; enoyl-[acyl-carrier protein] reductase II: AKI39_12865. Alternatively: Tetradecanoyl-[acp] + NADP+ <=> trans-Tetradec-2-enoyl-[acp] + NADPH + H+ (R04967, EC 1.3.1.10). Catalysed by enoyl-[acyl-carrier protein] reductase I: AKI39_03515, AKI39_20105.
Step 25: Tetradecanoyl-[acp] + Malonyl-[acyl-carrier protein] <=> 3-Oxohexadecanoyl-[acp]. Tetradecanoyl-[acp] + Malonyl-[acyl-carrier protein] <=> 3-Oxohexadecanoyl-[acp] + CO2 + Acyl-carrier protein (R04968, EC 2.3.1.179, 2.3.1.41). Catalysed by 3-oxoacyl-[acyl-carrier-protein] synthase I: AKI39_09460; 3-oxoacyl-[acyl-carrier-protein] synthase II: AKI39_07710, AKI39_09445.
Step 26: 3-Oxohexadecanoyl-[acp] <=> (3R)-3-Hydroxypalmitoyl-[acyl-carrier protein]. (3R)-3-Hydroxypalmitoyl-[acyl-carrier protein] + NADP+ <=> 3-Oxohexadecanoyl-[acp] + NADPH + H+ (R04543, EC 1.1.1.100). Catalysed by 3-oxoacyl-[acyl-carrier protein] reductase: AKI39_07240, fabG, AKI39_12260, AKI39_14780, AKI39_14885, AKI39_15015, AKI39_16260, AKI39_16345, AKI39_18100, AKI39_20835, AKI39_20990, AKI39_21645.
Step 27: (3R)-3-Hydroxypalmitoyl-[acyl-carrier protein] <=> trans-Hexadec-2-enoyl-[acp]. (3R)-3-Hydroxypalmitoyl-[acyl-carrier protein] <=> trans-Hexadec-2-enoyl-[acp] + H2O (R04544, EC 4.2.1.59). Catalysed by 3-hydroxyacyl-[acyl-carrier-protein] dehydratase: fabZ.
Step 28: trans-Hexadec-2-enoyl-[acp] <=> Hexadecanoyl-[acp]. Hexadecanoyl-[acp] + NAD+ <=> trans-Hexadec-2-enoyl-[acp] + NADH + H+ (R04969, EC 1.3.1.9). Catalysed by enoyl-[acyl-carrier protein] reductase I: AKI39_03515, AKI39_20105; enoyl-[acyl-carrier protein] reductase II: AKI39_12865. Alternatively: Hexadecanoyl-[acp] + NADP+ <=> trans-Hexadec-2-enoyl-[acp] + NADPH + H+ (R04970, EC 1.3.1.10). Catalysed by enoyl-[acyl-carrier protein] reductase I: AKI39_03515, AKI39_20105.

Reaction sequence 2:
Step 1: Palmitoyl-CoA <=> trans-Hexadec-2-enoyl-CoA. Palmitoyl-CoA + FAD <=> trans-Hexadec-2-enoyl-CoA + FADH2 (R01279, EC 1.3.8.7). Catalysed by acyl-CoA dehydrogenase: AKI39_00030, AKI39_22500.
Step 2: trans-Hexadec-2-enoyl-CoA <=> (S)-3-Hydroxyhexadecanoyl-CoA. (S)-3-Hydroxyhexadecanoyl-CoA <=> trans-Hexadec-2-enoyl-CoA + H2O (R04738, EC 4.2.1.17). Catalysed by enoyl-CoA hydratase: AKI39_22680.
Step 3: (S)-3-Hydroxyhexadecanoyl-CoA <=> 3-Oxopalmitoyl-CoA. (S)-3-Hydroxyhexadecanoyl-CoA + NAD+ <=> 3-Oxopalmitoyl-CoA + NADH + H+ (R04737, EC 1.1.1.35). Catalysed by 3-hydroxyacyl-CoA dehydrogenase: AKI39_23710.
Step 4: 3-Oxopalmitoyl-CoA <=> Tetradecanoyl-CoA + Acetyl-CoA. Tetradecanoyl-CoA + Acetyl-CoA <=> CoA + 3-Oxopalmitoyl-CoA (R03991, EC 2.3.1.16). Catalysed by acetyl-CoA acyltransferase: AKI39_23705.
Step 5: Tetradecanoyl-CoA <=> trans-Tetradec-2-enoyl-CoA. Tetradecanoyl-CoA + FAD <=> trans-Tetradec-2-enoyl-CoA + FADH2 (R03990, EC 1.3.8.7). Catalysed by acyl-CoA dehydrogenase: AKI39_00030, AKI39_22500.
Step 6: trans-Tetradec-2-enoyl-CoA <=> (S)-3-Hydroxytetradecanoyl-CoA. (S)-3-Hydroxytetradecanoyl-CoA <=> trans-Tetradec-2-enoyl-CoA + H2O (R04740, EC 4.2.1.17). Catalysed by enoyl-CoA hydratase: AKI39_22680.
Step 7: (S)-3-Hydroxytetradecanoyl-CoA <=> 3-Oxotetradecanoyl-CoA. (S)-3-Hydroxytetradecanoyl-CoA + NAD+ <=> 3-Oxotetradecanoyl-CoA + NADH (R04739, EC 1.1.1.35). Catalysed by 3-hydroxyacyl-CoA dehydrogenase: AKI39_23710.
Step 8: 3-Oxotetradecanoyl-CoA <=> Lauroyl-CoA + Acetyl-CoA. Lauroyl-CoA + Acetyl-CoA <=> CoA + 3-Oxotetradecanoyl-CoA (R03858, EC 2.3.1.16). Catalysed by acetyl-CoA acyltransferase: AKI39_23705.
Step 9: Lauroyl-CoA <=> 2-trans-Dodecenoyl-CoA. Lauroyl-CoA + FAD <=> 2-trans-Dodecenoyl-CoA + FADH2 (R03857, EC 1.3.8.7). Catalysed by acyl-CoA dehydrogenase: AKI39_00030, AKI39_22500.
Step 10: 2-trans-Dodecenoyl-CoA <=> (S)-3-Hydroxydodecanoyl-CoA. (S)-3-Hydroxydodecanoyl-CoA <=> 2-trans-Dodecenoyl-CoA + H2O (R04170, EC 4.2.1.17). Catalysed by enoyl-CoA hydratase: AKI39_22680.
Step 11: (S)-3-Hydroxydodecanoyl-CoA <=> 3-Oxododecanoyl-CoA. (S)-3-Hydroxydodecanoyl-CoA + NAD+ <=> 3-Oxododecanoyl-CoA + NADH + H+ (R04741, EC 1.1.1.35). Catalysed by 3-hydroxyacyl-CoA dehydrogenase: AKI39_23710.
Step 12: 3-Oxododecanoyl-CoA <=> Decanoyl-CoA + Acetyl-CoA. Decanoyl-CoA + Acetyl-CoA <=> CoA + 3-Oxododecanoyl-CoA (R04742, EC 2.3.1.16). Catalysed by acetyl-CoA acyltransferase: AKI39_23705.
Step 13: Decanoyl-CoA <=> trans-Dec-2-enoyl-CoA. Decanoyl-CoA + FAD <=> trans-Dec-2-enoyl-CoA + FADH2 (R04754, EC 1.3.8.7). Catalysed by acyl-CoA dehydrogenase: AKI39_00030, AKI39_22500.
Step 14: trans-Dec-2-enoyl-CoA <=> (S)-Hydroxydecanoyl-CoA. (S)-Hydroxydecanoyl-CoA <=> trans-Dec-2-enoyl-CoA + H2O (R04744, EC 4.2.1.17). Catalysed by enoyl-CoA hydratase: AKI39_22680.
Step 15: (S)-Hydroxydecanoyl-CoA <=> 3-Oxodecanoyl-CoA. (S)-Hydroxydecanoyl-CoA + NAD+ <=> 3-Oxodecanoyl-CoA + NADH + H+ (R04743, EC 1.1.1.35). Catalysed by 3-hydroxyacyl-CoA dehydrogenase: AKI39_23710.
Step 16: 3-Oxodecanoyl-CoA <=> Octanoyl-CoA + Acetyl-CoA. Octanoyl-CoA + Acetyl-CoA <=> CoA + 3-Oxodecanoyl-CoA (R03778, EC 2.3.1.16). Catalysed by acetyl-CoA acyltransferase: AKI39_23705.
Step 17: Octanoyl-CoA <=> trans-Oct-2-enoyl-CoA. Octanoyl-CoA + FAD <=> trans-Oct-2-enoyl-CoA + FADH2 (R03777, EC 1.3.8.7). Catalysed by acyl-CoA dehydrogenase: AKI39_00030, AKI39_22500.
Step 18: trans-Oct-2-enoyl-CoA <=> (S)-3-Hydroxyoctanoyl-CoA. (S)-3-Hydroxyoctanoyl-CoA <=> trans-Oct-2-enoyl-CoA + H2O (R04746, EC 4.2.1.17). Catalysed by enoyl-CoA hydratase: AKI39_22680.
Step 19: (S)-3-Hydroxyoctanoyl-CoA <=> 3-Oxooctanoyl-CoA. (S)-3-Hydroxyoctanoyl-CoA + NAD+ <=> 3-Oxooctanoyl-CoA + NADH + H+ (R04745, EC 1.1.1.35). Catalysed by 3-hydroxyacyl-CoA dehydrogenase: AKI39_23710.
Step 20: 3-Oxooctanoyl-CoA <=> Hexanoyl-CoA + Acetyl-CoA. Hexanoyl-CoA + Acetyl-CoA <=> CoA + 3-Oxooctanoyl-CoA (R04747, EC 2.3.1.16). Catalysed by acetyl-CoA acyltransferase: AKI39_23705.
Step 21: Hexanoyl-CoA <=> trans-Hex-2-enoyl-CoA. Hexanoyl-CoA + FAD <=> trans-Hex-2-enoyl-CoA + FADH2 (R04751, EC 1.3.8.7). Catalysed by acyl-CoA dehydrogenase: AKI39_00030, AKI39_22500.
Step 22: trans-Hex-2-enoyl-CoA <=> (S)-Hydroxyhexanoyl-CoA. (S)-Hydroxyhexanoyl-CoA <=> trans-Hex-2-enoyl-CoA + H2O (R04749, EC 4.2.1.17). Catalysed by enoyl-CoA hydratase: AKI39_22680.
Step 23: (S)-Hydroxyhexanoyl-CoA <=> 3-Oxohexanoyl-CoA. (S)-Hydroxyhexanoyl-CoA + NAD+ <=> 3-Oxohexanoyl-CoA + NADH + H+ (R04748, EC 1.1.1.35). Catalysed by 3-hydroxyacyl-CoA dehydrogenase: AKI39_23710.
Step 24: 3-Oxohexanoyl-CoA <=> Butanoyl-CoA + Acetyl-CoA. Acetyl-CoA + Butanoyl-CoA <=> CoA + 3-Oxohexanoyl-CoA (R01177, EC 2.3.1.16, 2.3.1.9). Catalysed by acetyl-CoA C-acetyltransferase: AKI39_00850, AKI39_08140; acetyl-CoA acyltransferase: AKI39_23705.
Step 25: Butanoyl-CoA <=> Crotonoyl-CoA. Butanoyl-CoA + FAD <=> FADH2 + Crotonoyl-CoA (R01175, EC 1.3.8.7). Catalysed by acyl-CoA dehydrogenase: AKI39_00030, AKI39_22500.
Step 26: Crotonoyl-CoA <=> (S)-3-Hydroxybutanoyl-CoA. (S)-3-Hydroxybutanoyl-CoA <=> Crotonoyl-CoA + H2O (R03026, EC 4.2.1.150, 4.2.1.17). Catalysed by enoyl-CoA hydratase: AKI39_22680; short-chain-enoyl-CoA hydratase: AKI39_05110, AKI39_12845.
Step 27: (S)-3-Hydroxybutanoyl-CoA <=> Acetoacetyl-CoA. (S)-3-Hydroxybutanoyl-CoA + NAD+ <=> Acetoacetyl-CoA + NADH + H+ (R01975, EC 1.1.1.35). Catalysed by 3-hydroxyacyl-CoA dehydrogenase: AKI39_23710.
Step 28: Acetoacetyl-CoA <=> Acetyl-CoA. 2 Acetyl-CoA <=> CoA + Acetoacetyl-CoA (R00238, EC 2.3.1.16, 2.3.1.9). Catalysed by acetyl-CoA C-acetyltransferase: AKI39_00850, AKI39_08140; acetyl-CoA acyltransferase: AKI39_23705.

Reaction sequence 3 (genes listed for only part of it):
Step 1: GTP <=> Formamidopyrimidine nucleoside triphosphate. GTP + H2O <=> Formamidopyrimidine nucleoside triphosphate (R00428, EC 3.5.4.16). Catalysed by GTP cyclohydrolase IA: AKI39_08355; GTP cyclohydrolase IB: AKI39_16580.
Step 2: Formamidopyrimidine nucleoside triphosphate <=> 2,5-Diaminopyrimidine nucleoside triphosphate. Formamidopyrimidine nucleoside triphosphate + H2O <=> 2,5-Diaminopyrimidine nucleoside triphosphate + Formate (R05046, EC 3.5.4.16). Catalysed by GTP cyclohydrolase IA: AKI39_08355; GTP cyclohydrolase IB: AKI39_16580.
Step 3: 2,5-Diaminopyrimidine nucleoside triphosphate <=> 2,5-Diamino-6-(5'-triphosphoryl-3',4'-trihydroxy-2'-oxopentyl)-amino-4-oxopyrimidine (R05048, EC 3.5.4.16). Catalysed by GTP cyclohydrolase IA: AKI39_08355; GTP cyclohydrolase IB: AKI39_16580.
Step 4: 2,5-Diamino-6-(5'-triphosphoryl-3',4'-trihydroxy-2'-oxopentyl)-amino-4-oxopyrimidine <=> 7,8-Dihydroneopterin 3'-triphosphate. 7,8-Dihydroneopterin 3'-triphosphate + H2O <=> 2,5-Diamino-6-(5'-triphosphoryl-3',4'-trihydroxy-2'-oxopentyl)-amino-4-oxopyrimidine (R04639, EC 3.5.4.16). Catalysed by GTP cyclohydrolase IA: AKI39_08355; GTP cyclohydrolase IB: AKI39_16580.
Step 5: 7,8-Dihydroneopterin 3'-triphosphate <=> Dihydroneopterin phosphate. Reaction R04638. No gene is listed for this step.
Step 6: Dihydroneopterin phosphate <=> 7,8-Dihydroneopterin. Reaction R04621. No gene is listed for this step.
Alternative to steps 5-6: 7,8-Dihydroneopterin 3'-triphosphate <=> 7,8-Dihydroneopterin. 7,8-Dihydroneopterin 3'-triphosphate + 3 H2O <=> 7,8-Dihydroneopterin + 3 Orthophosphate (R04620, EC 3.1.3.1). Catalysed by alkaline phosphatase D: AKI39_05000.
Step 7: 7,8-Dihydroneopterin <=> 6-(Hydroxymethyl)-7,8-dihydropterin. 7,8-Dihydroneopterin <=> Glycolaldehyde + 6-(Hydroxymethyl)-7,8-dihydropterin (R03504, EC 4.1.2.25). Catalysed by 7,8-dihydroneopterin aldolase/epimerase/oxygenase: AKI39_22700.
Step 8: 6-(Hydroxymethyl)-7,8-dihydropterin <=> 6-Hydroxymethyl-7,8-dihydropterin diphosphate. ATP + 6-(Hydroxymethyl)-7,8-dihydropterin <=> AMP + 6-Hydroxymethyl-7,8-dihydropterin diphosphate (R03503, EC 2.7.6.3). Catalysed by 2-amino-4-hydroxy-6-hydroxymethyldihydropteridine diphosphokinase: AKI39_05860.
Step 9: From the product of step 7: 6-(Hydroxymethyl)-7,8-dihydropterin <=> Dihydropteroate. 6-(Hydroxymethyl)-7,8-dihydropterin + 4-Aminobenzoate <=> Dihydropteroate + H2O (R03066, EC 2.5.1.15). Catalysed by dihydropteroate synthase: AKI39_06050.
Step 10: From the product of step 8: 6-Hydroxymethyl-7,8-dihydropterin diphosphate <=> Dihydropteroate. 6-Hydroxymethyl-7,8-dihydropterin diphosphate + 4-Aminobenzoate <=> Diphosphate + Dihydropteroate (R03067, EC 2.5.1.15). Catalysed by dihydropteroate synthase: AKI39_06050.
Step 11: Dihydropteroate <=> Dihydrofolate. ATP + Dihydropteroate + L-Glutamate <=> ADP + Orthophosphate + Dihydrofolate (R02237, EC 6.3.2.12, 6.3.2.17). Catalysed by dihydrofolate synthase / folylpolyglutamate synthase: AKI39_10710.
Step 12: Dihydrofolate <=> Tetrahydrofolate. Tetrahydrofolate + NAD+ <=> Dihydrofolate + NADH + H+ (R00936, EC 1.5.1.3). Catalysed by dihydrofolate reductase: AKI39_02290. Alternatively: Tetrahydrofolate + NADP+ <=> Dihydrofolate + NADPH + H+ (R00939, EC 1.5.1.3). Catalysed by dihydrofolate reductase: AKI39_02290.

Reaction sequence 4:
Step 1: 5-Phospho-alpha-D-ribose 1-diphosphate + L-Glutamine <=> 5-Phosphoribosylamine. 5-Phosphoribosylamine + Diphosphate + L-Glutamate <=> L-Glutamine + 5-Phospho-alpha-D-ribose 1-diphosphate + H2O (R01072, EC 2.4.2.14). Catalysed by amidophosphoribosyltransferase: AKI39_10725.
Step 2: 5-Phosphoribosylamine <=> 5'-Phosphoribosylglycinamide. ATP + 5-Phosphoribosylamine + Glycine <=> ADP + Orthophosphate + 5'-Phosphoribosylglycinamide (R04144, EC 6.3.4.13). Catalysed by phosphoribosylamine---glycine ligase: AKI39_16105.
Step 3: 5'-Phosphoribosylglycinamide <=> 5'-Phosphoribosyl-N-formylglycinamide. 10-Formyltetrahydrofolate + 5'-Phosphoribosylglycinamide <=> Tetrahydrofolate + 5'-Phosphoribosyl-N-formylglycinamide (R04325, EC 2.1.2.2). Catalysed by phosphoribosylglycinamide formyltransferase 1: AKI39_15495. Alternatively: Formate + ATP + 5'-Phosphoribosylglycinamide <=> ADP + Orthophosphate + 5'-Phosphoribosyl-N-formylglycinamide (R06974, EC 6.3.1.21). Catalysed by phosphoribosylglycinamide formyltransferase 2: AKI39_01520.
Step 4: 5'-Phosphoribosyl-N-formylglycinamide <=> 2-(Formamido)-N1-(5'-phosphoribosyl)acetamidine. ATP + 5'-Phosphoribosyl-N-formylglycinamide + L-Glutamine + H2O <=> ADP + Orthophosphate + 2-(Formamido)-N1-(5'-phosphoribosyl)acetamidine + L-Glutamate (R04463, EC 6.3.5.3). Catalysed by phosphoribosylformylglycinamidine synthase: AKI39_15270.
Step 5: 2-(Formamido)-N1-(5'-phosphoribosyl)acetamidine <=> Aminoimidazole ribotide. ATP + 2-(Formamido)-N1-(5'-phosphoribosyl)acetamidine <=> ADP + Orthophosphate + Aminoimidazole ribotide (R04208, EC 6.3.3.1). Catalysed by phosphoribosylformylglycinamidine cyclo-ligase: AKI39_05880.
Step 6: Aminoimidazole ribotide <=> 5-Carboxyamino-1-(5-phospho-D-ribosyl)imidazole. ATP + Aminoimidazole ribotide + HCO3- <=> ADP + Orthophosphate + 5-Carboxyamino-1-(5-phospho-D-ribosyl)imidazole (R07404, EC 6.3.4.18). Catalysed by 5-(carboxyamino)imidazole ribonucleotide synthase: AKI39_04535.
Step 7: 5-Carboxyamino-1-(5-phospho-D-ribosyl)imidazole <=> 1-(5-Phospho-D-ribosyl)-5-amino-4-imidazolecarboxylate (R07405, EC 5.4.99.18). Catalysed by 5-(carboxyamino)imidazole ribonucleotide mutase: AKI39_04530.
Step 8: 1-(5-Phospho-D-ribosyl)-5-amino-4-imidazolecarboxylate <=> 1-(5'-Phosphoribosyl)-5-amino-4-(N-succinocarboxamide)-imidazole. ATP + 1-(5-Phospho-D-ribosyl)-5-amino-4-imidazolecarboxylate + L-Aspartate <=> ADP + Orthophosphate + 1-(5'-Phosphoribosyl)-5-amino-4-(N-succinocarboxamide)-imidazole (R04591, EC 6.3.2.6). Catalysed by phosphoribosylaminoimidazole-succinocarboxamide synthase: AKI39_04520.
Step 9: 1-(5'-Phosphoribosyl)-5-amino-4-(N-succinocarboxamide)-imidazole <=> 1-(5'-Phosphoribosyl)-5-amino-4-imidazolecarboxamide. 1-(5'-Phosphoribosyl)-5-amino-4-(N-succinocarboxamide)-imidazole <=> Fumarate + 1-(5'-Phosphoribosyl)-5-amino-4-imidazolecarboxamide (R04559, EC 4.3.2.2). Catalysed by adenylosuccinate lyase: AKI39_15955.
Step 10: 1-(5'-Phosphoribosyl)-5-amino-4-imidazolecarboxamide <=> 1-(5'-Phosphoribosyl)-5-formamido-4-imidazolecarboxamide. 10-Formyltetrahydrofolate + 1-(5'-Phosphoribosyl)-5-amino-4-imidazolecarboxamide <=> Tetrahydrofolate + 1-(5'-Phosphoribosyl)-5-formamido-4-imidazolecarboxamide (R04560, EC 2.1.2.3). Catalysed by phosphoribosylaminoimidazolecarboxamide formyltransferase / IMP cyclohydrolase: purH (AKI39_04835).
Step 11: 1-(5'-Phosphoribosyl)-5-formamido-4-imidazolecarboxamide <=> IMP. IMP + H2O <=> 1-(5'-Phosphoribosyl)-5-formamido-4-imidazolecarboxamide (R01127, EC 3.5.4.10). Catalysed by phosphoribosylaminoimidazolecarboxamide formyltransferase / IMP cyclohydrolase: purH.

Reaction sequence 5:
Step 1: beta-D-Glucose 6-phosphate <=> D-Glucono-1,5-lactone 6-phosphate. beta-D-Glucose 6-phosphate + NADP+ <=> D-Glucono-1,5-lactone 6-phosphate + NADPH + H+ (R02736, EC 1.1.1.363, 1.1.1.49). Catalysed by glucose-6-phosphate 1-dehydrogenase: AKI39_20070. Alternatively: beta-D-Glucose 6-phosphate + NAD+ <=> D-Glucono-1,5-lactone 6-phosphate + NADH + H+ (R10907, EC 1.1.1.363). Catalysed by glucose-6-phosphate 1-dehydrogenase: AKI39_20070.
Step 2: D-Glucono-1,5-lactone 6-phosphate <=> 6-Phospho-D-gluconate. D-Glucono-1,5-lactone 6-phosphate + H2O <=> 6-Phospho-D-gluconate (R02035, EC 3.1.1.31). Catalysed by 6-phosphogluconolactonase: AKI39_20080; 6-phosphogluconolactonase: AKI39_20135.
Step 3: 6-Phospho-D-gluconate <=> D-Ribulose 5-phosphate. 6-Phospho-D-gluconate + NADP+ <=> D-Ribulose 5-phosphate + CO2 + NADPH + H+ (R01528, EC 1.1.1.44). Catalysed by 6-phosphogluconate dehydrogenase: AKI39_20065. Alternatively: 6-Phospho-D-gluconate + NAD+ <=> D-Ribulose 5-phosphate + CO2 + NADH + H+ (R10221, EC 1.1.1.343). Catalysed by 6-phosphogluconate dehydrogenase: AKI39_20065.
Step 4: D-Ribulose 5-phosphate <=> D-Xylulose 5-phosphate (R01529, EC 5.1.3.1). Catalysed by ribulose-phosphate 3-epimerase: AKI39_22890.
Step 5: From the product of step 3: D-Ribulose 5-phosphate <=> D-Ribose 5-phosphate. D-Ribose 5-phosphate <=> D-Ribulose 5-phosphate (R01056, EC 5.3.1.6). Catalysed by ribose 5-phosphate isomerase A: AKI39_16280.
Step 6: D-Ribose 5-phosphate + D-Xylulose 5-phosphate <=> Sedoheptulose 7-phosphate + D-Glyceraldehyde 3-phosphate. Sedoheptulose 7-phosphate + D-Glyceraldehyde 3-phosphate <=> D-Ribose 5-phosphate + D-Xylulose 5-phosphate (R01641, EC 2.2.1.1). Catalysed by transketolase: AKI39_04280, AKI39_20055.
Step 7: Sedoheptulose 7-phosphate + D-Glyceraldehyde 3-phosphate <=> D-Erythrose 4-phosphate + D-Fructose 6-phosphate (R08575, EC 2.2.1.2). Catalysed by transaldolase / glucose-6-phosphate isomerase: AKI39_20060.
Step 8: D-Erythrose 4-phosphate + D-Xylulose 5-phosphate <=> D-Fructose 6-phosphate + D-Glyceraldehyde 3-phosphate. D-Fructose 6-phosphate + D-Glyceraldehyde 3-phosphate <=> D-Erythrose 4-phosphate + D-Xylulose 5-phosphate (R01067, EC 2.2.1.1). Catalysed by transketolase: AKI39_04280, AKI39_20055.
Step 9: D-Fructose 6-phosphate <=> alpha-D-Glucose 6-phosphate. alpha-D-Glucose 6-phosphate <=> D-Fructose 6-phosphate (R13199, EC 5.3.1.9). Catalysed by transaldolase / glucose-6-phosphate isomerase: AKI39_20060.
Step 10: alpha-D-Glucose 6-phosphate <=> beta-D-Glucose 6-phosphate (R02739, EC 5.3.1.9). Catalysed by transaldolase / glucose-6-phosphate isomerase: AKI39_20060.

Reaction sequence 6:
Step 1: Acetyl-CoA + Oxaloacetate <=> Citrate. Citrate + CoA <=> Acetyl-CoA + H2O + Oxaloacetate (R00351, EC 2.3.3.1, 2.3.3.5). Catalysed by citrate synthase: gltA (AKI39_17520), AKI39_18995; 2-methylcitrate synthase: AKI39_17570.
Step 2: Citrate <=> Isocitrate. Citrate <=> cis-Aconitate + H2O (R01325, EC 4.2.1.3). Catalysed by aconitate hydratase 2 / 2-methylisocitrate dehydratase: AKI39_17705; aconitate hydratase A / 2-methylisocitrate dehydratase: acnA (AKI39_07530), AKI39_12505, AKI39_20130, AKI39_21035. Then: Isocitrate <=> cis-Aconitate + H2O (R01900, EC 4.2.1.3). Catalysed by aconitate hydratase 2 / 2-methylisocitrate dehydratase: AKI39_17705; aconitate hydratase A / 2-methylisocitrate dehydratase: acnA, AKI39_12505, AKI39_20130, AKI39_21035. Alternatively: Citrate <=> Isocitrate (R01324, EC 4.2.1.3). Catalysed by aconitate hydratase 2 / 2-methylisocitrate dehydratase: AKI39_17705; aconitate hydratase A / 2-methylisocitrate dehydratase: acnA, AKI39_12505, AKI39_20130, AKI39_21035.
Step 3: Isocitrate <=> 2-Oxoglutarate. Isocitrate + NADP+ <=> Oxalosuccinate + NADPH + H+ (R01899, EC 1.1.1.42). Catalysed by isocitrate dehydrogenase: AKI39_01290, AKI39_18920. Then: Oxalosuccinate <=> 2-Oxoglutarate + CO2 (R00268, EC 1.1.1.42). Catalysed by isocitrate dehydrogenase: AKI39_01290, AKI39_18920. Alternatively: Isocitrate + NADP+ <=> 2-Oxoglutarate + CO2 + NADPH + H+ (R00267, EC 1.1.1.42). Catalysed by isocitrate dehydrogenase: AKI39_01290, AKI39_18920.
Step 4: 2-Oxoglutarate + Enzyme N6-(lipoyl)lysine => [Dihydrolipoyllysine-residue succinyltransferase] S-succinyldihydrolipoyllysine. 2-Oxoglutarate + Thiamin diphosphate <=> 3-Carboxy-1-hydroxypropyl-ThPP + CO2 (R00621, EC 1.2.4.2). Catalysed by 2-oxoglutarate dehydrogenase E1 component: sucA (AKI39_17480). Then: 3-Carboxy-1-hydroxypropyl-ThPP + Enzyme N6-(lipoyl)lysine <=> [Dihydrolipoyllysine-residue succinyltransferase] S-succinyldihydrolipoyllysine + Thiamin diphosphate (R03316, EC 1.2.4.2). Catalysed by 2-oxoglutarate dehydrogenase E1 component: sucA. Alternatively: 2-Oxoglutarate + Enzyme N6-(lipoyl)lysine <=> [Dihydrolipoyllysine-residue succinyltransferase] S-succinyldihydrolipoyllysine + CO2 (R01700, EC 1.2.4.2). Catalysed by 2-oxoglutarate dehydrogenase E1 component: sucA.
Step 5: [Dihydrolipoyllysine-residue succinyltransferase] S-succinyldihydrolipoyllysine => Succinyl-CoA + Enzyme N6-(dihydrolipoyl)lysine. Succinyl-CoA + Enzyme N6-(dihydrolipoyl)lysine <=> CoA + [Dihydrolipoyllysine-residue succinyltransferase] S-succinyldihydrolipoyllysine (R02570, EC 2.3.1.61). Catalysed by 2-oxoglutarate dehydrogenase E2 component (dihydrolipoamide succinyltransferase): AKI39_17475.
Step 6: Enzyme N6-(dihydrolipoyl)lysine <=> Enzyme N6-(lipoyl)lysine. Enzyme N6-(dihydrolipoyl)lysine + NAD+ <=> Enzyme N6-(lipoyl)lysine + NADH + H+ (R07618, EC 1.8.1.4). Catalysed by dihydrolipoyl dehydrogenase: AKI39_10320, AKI39_10380, AKI39_17470.
Step 7: Succinyl-CoA <=> Succinate. ATP + Succinate + CoA <=> ADP + Orthophosphate + Succinyl-CoA (R00405, EC 6.2.1.5). Catalysed by succinyl-CoA synthetase alpha subunit: AKI39_08900, AKI39_23865; succinyl-CoA synthetase beta subunit: sucC (AKI39_08895).
Step 8: Succinate <=> Fumarate. Quinone + Succinate <=> Hydroquinone + Fumarate (R02164, EC 1.3.5.1). Catalysed by succinate dehydrogenase flavoprotein subunit: AKI39_17535; succinate dehydrogenase iron-sulfur subunit: sdhB (AKI39_17530); succinate dehydrogenase cytochrome b subunit: AKI39_17545; succinate dehydrogenase membrane anchor subunit: AKI39_17540; succinate dehydrogenase flavoprotein subunit: AKI39_07195; succinate dehydrogenase iron-sulfur subunit: AKI39_07165; succinate dehydrogenase subunit C: AKI39_07170; succinate dehydrogenase subunit D: AKI39_07175.

This pathway is Metabolic pathways - Bordetella sp. H567.
KEGG pathway boh01100
Class: Pathway map
